m9-EX_pyr_e:5.0-EX_ura_e:6.67Context_Model (extrevaro/e-merlin): Membrane Lipid Metabolism
Organism: Escherichia coli str. K-12 substr. MG1655
37 reactions and 12 genes.
The model file names no subsystems; reactions are grouped by the subsystem or pathway that their identifiers have in BiGG, VMH, KEGG or MetaCyc, so a group may be only a fragment of its pathway.

1. Acetyl-CoA acyltransferase (hexadecanoyl-CoA), (r)
   3-Oxooctadecanoyl-CoA + Coenzyme A <-> Acetyl-CoA + Palmitoyl-CoA (n-C16:0CoA)  (cytosol)
   Genes: fadI [b2342] or fadA [b3845]

2. Acetyl-CoA C-acetyltransferase, EC 2.3.1.9
   2 Acetyl-CoA <-> Acetoacetyl-CoA + Coenzyme A  (cytosol)
   Genes: atoB [b2224] or fadI [b2342] or fadA [b3845]

3. 3-hydroxyacyl-CoA dehydrogenase (acetoacetyl-CoA), EC 1.1.1.35
   Acetoacetyl-CoA + H+ + Nicotinamide adenine dinucleotide - reduced <-> (S)-3-Hydroxybutanoyl-CoA + Nicotinamide adenine dinucleotide  (cytosol)
   Genes: fadJ [b2341] or fadB [b3846]

4. 3-hydroxyacyl-CoA dehydratase (3-hydroxybutanoyl-CoA), EC 4.2.1.150, 4.2.1.17, 4.2.1.55
   (S)-3-Hydroxybutanoyl-CoA <-> Crotonoyl-CoA + H2O  (cytosol)
   Genes: fadJ [b2341] or fadB [b3846]

5. Acyl-CoA dehydrogenase (butanoyl-CoA), EC 1.3.3.6, 1.3.8.1, 1.3.8.7
   Flavin adenine dinucleotide oxidized + Butanoyl-CoA <-> Flavin adenine dinucleotide reduced + Crotonoyl-CoA  (cytosol)
   Genes: fadE [b0221]

6. Acetyl-CoA C-acyltransferase (butanoyl-CoA) (r), EC 2.3.1.16, 2.3.1.9
   Acetyl-CoA + Butanoyl-CoA <-> 3-Oxohexanoyl-CoA + Coenzyme A  (cytosol)
   Genes: fadI [b2342] or fadA [b3845]

7. 3-hydroxyacyl-CoA dehydrogenase (3-oxohexanoyl-CoA), EC 1.1.1.211, 1.1.1.35
   3-Oxohexanoyl-CoA + H+ + Nicotinamide adenine dinucleotide - reduced <-> (S)-3-Hydroxyhexanoyl-CoA + Nicotinamide adenine dinucleotide  (cytosol)
   Genes: fadJ [b2341] or fadB [b3846]

8. 3-hydroxyacyl-CoA dehydratase (3-hydroxyhexanoyl-CoA), EC 4.2.1.17, 4.2.1.74
   (S)-3-Hydroxyhexanoyl-CoA <-> H2O + Trans-Hex-2-enoyl-CoA  (cytosol)
   Genes: fadJ [b2341] or fadB [b3846]

9. Acyl-CoA dehydrogenase (hexanoyl-CoA), EC 1.3.99.3
   Flavin adenine dinucleotide oxidized + Hexanoyl-CoA (n-C6:0CoA) <-> Flavin adenine dinucleotide reduced + Trans-Hex-2-enoyl-CoA  (cytosol)
   Genes: fadE [b0221]

10. Acetyl-CoA C-acyltransferase (hexanoyl-CoA) (r), EC 2.3.1.9
   Acetyl-CoA + Hexanoyl-CoA (n-C6:0CoA) <-> 3-Oxooctanoyl-CoA + Coenzyme A  (cytosol)
   Genes: fadI [b2342] or fadA [b3845]

11. 3-hydroxyacyl-CoA dehydrogenase (3-oxooctanoyl-CoA), EC 1.1.1.211, 1.1.1.35
   3-Oxooctanoyl-CoA + H+ + Nicotinamide adenine dinucleotide - reduced <-> (S)-3-Hydroxyoctanoyl-CoA + Nicotinamide adenine dinucleotide  (cytosol)
   Genes: fadJ [b2341] or fadB [b3846]

12. 3-hydroxyacyl-CoA dehydratase (3-hydroxyoctanoyl-CoA), EC 4.2.1.17, 4.2.1.74
   (S)-3-Hydroxyoctanoyl-CoA <-> H2O + Trans-Oct-2-enoyl-CoA  (cytosol)
   Genes: fadJ [b2341] or fadB [b3846]

13. Acyl-CoA dehydrogenase (octanoyl-CoA), EC 1.3.3.6, 1.3.8.7, 1.3.8.8
   Flavin adenine dinucleotide oxidized + Octanoyl-CoA (n-C8:0CoA) <-> Flavin adenine dinucleotide reduced + Trans-Oct-2-enoyl-CoA  (cytosol)
   Genes: fadE [b0221]

14. Acetyl-CoA C-acyltransferase (octanoyl-CoA) (r), EC 2.3.1.16, 2.3.1.9
   Acetyl-CoA + Octanoyl-CoA (n-C8:0CoA) <-> 3-Oxodecanoyl-CoA + Coenzyme A  (cytosol)
   Genes: fadI [b2342] or fadA [b3845]

15. 3-hydroxyacyl-CoA dehydrogenase (3-oxodecanoyl-CoA), EC 1.1.1.211, 1.1.1.35
   3-Oxodecanoyl-CoA + H+ + Nicotinamide adenine dinucleotide - reduced <-> (S)-3-Hydroxydecanoyl-CoA + Nicotinamide adenine dinucleotide  (cytosol)
   Genes: fadJ [b2341] or fadB [b3846]

16. 3-hydroxyacyl-CoA dehydratase (3-hydroxydecanoyl-CoA), EC 4.2.1.17, 4.2.1.74
   (S)-3-Hydroxydecanoyl-CoA <-> Trans-Dec-2-enoyl-CoA + H2O  (cytosol)
   Genes: fadJ [b2341] or fadB [b3846]

17. Acyl-CoA dehydrogenase (decanoyl-CoA), EC 1.3.99.3
   Flavin adenine dinucleotide oxidized + Decanoyl-CoA (n-C10:0CoA) <-> Flavin adenine dinucleotide reduced + Trans-Dec-2-enoyl-CoA  (cytosol)
   Genes: fadE [b0221]

18. Acetyl-CoA C-acyltransferase (decanoyl-CoA) (r), EC 2.3.1.9
   Acetyl-CoA + Decanoyl-CoA (n-C10:0CoA) <-> 3-Oxododecanoyl-CoA + Coenzyme A  (cytosol)
   Genes: fadI [b2342] or fadA [b3845]

19. 3-hydroxyacyl-CoA dehydrogenase (3-oxododecanoyl-CoA), EC 1.1.1.211, 1.1.1.35
   3-Oxododecanoyl-CoA + H+ + Nicotinamide adenine dinucleotide - reduced <-> (S)-3-Hydroxydodecanoyl-CoA + Nicotinamide adenine dinucleotide  (cytosol)
   Genes: fadJ [b2341] or fadB [b3846]

20. 3-hydroxyacyl-CoA dehydratase (3-hydroxydodecanoyl-CoA), EC 4.2.1.17, 4.2.1.74
   (S)-3-Hydroxydodecanoyl-CoA <-> Trans-Dodec-2-enoyl-CoA + H2O  (cytosol)
   Genes: fadJ [b2341] or fadB [b3846]

21. Acyl-CoA dehydrogenase (dodecanoyl-CoA), EC 1.3.3.6, 1.3.8.7, 1.3.8.8
   Flavin adenine dinucleotide oxidized + Dodecanoyl-CoA (n-C12:0CoA) <-> Flavin adenine dinucleotide reduced + Trans-Dodec-2-enoyl-CoA  (cytosol)
   Genes: fadE [b0221]

22. Acetyl-CoA C-acyltransferase (dodecanoyl-CoA) (r), EC 2.3.1.16, 2.3.1.9
   Acetyl-CoA + Dodecanoyl-CoA (n-C12:0CoA) <-> 3-Oxotetradecanoyl-CoA + Coenzyme A  (cytosol)
   Genes: fadI [b2342] or fadA [b3845]

23. 3-hydroxyacyl-CoA dehydrogenase (3-oxotetradecanoyl-CoA), EC 1.1.1.211, 1.1.1.35
   3-Oxotetradecanoyl-CoA + H+ + Nicotinamide adenine dinucleotide - reduced <-> (S)-3-Hydroxytetradecanoyl-CoA + Nicotinamide adenine dinucleotide  (cytosol)
   Genes: fadJ [b2341] or fadB [b3846]

24. 3-hydroxyacyl-CoA dehydratase (3-hydroxytetradecanoyl-CoA), EC 4.2.1.17, 4.2.1.74
   (S)-3-Hydroxytetradecanoyl-CoA <-> H2O + Trans-Tetradec-2-enoyl-CoA  (cytosol)
   Genes: fadJ [b2341] or fadB [b3846]

25. Acyl-CoA dehydrogenase (tetradecanoyl-CoA), EC 1.3.3.6, 1.3.8.7, 1.3.8.8
   Flavin adenine dinucleotide oxidized + Tetradecanoyl-CoA (n-C14:0CoA) <-> Flavin adenine dinucleotide reduced + Trans-Tetradec-2-enoyl-CoA  (cytosol)
   Genes: fadE [b0221]

26. 3-cis-2-trans-enoyl-CoA isomerase, EC 5.3.3.8
   Tetradecenoyl-CoA (n-C14:1CoA) <-> Trans-Tetradec-2-enoyl-CoA  (cytosol)
   Genes: fadB [b3846]

27. Acetyl-CoA C-acyltransferase (tetradecanoyl-CoA) (r), EC 2.3.1.155, 2.3.1.16, 2.3.1.9
   Acetyl-CoA + Tetradecanoyl-CoA (n-C14:0CoA) <-> 3-Oxohexadecanoyl-CoA + Coenzyme A  (cytosol)
   Genes: fadI [b2342] or fadA [b3845]

28. 3-hydroxyacyl-CoA dehydrogenase (3-oxohexadecanoyl-CoA), EC 1.1.1.211, 1.1.1.35
   3-Oxohexadecanoyl-CoA + H+ + Nicotinamide adenine dinucleotide - reduced <-> (S)-3-Hydroxyhexadecanoyl-CoA + Nicotinamide adenine dinucleotide  (cytosol)
   Genes: fadJ [b2341] or fadB [b3846]

29. 3-hydroxyacyl-CoA dehydratase (3-hydroxyhexadecanoyl-CoA), EC 4.2.1.17, 4.2.1.74
   (S)-3-Hydroxyhexadecanoyl-CoA <-> H2O + Trans-Hexadec-2-enoyl-CoA  (cytosol)
   Genes: fadJ [b2341] or fadB [b3846]

30. Acyl-CoA dehydrogenase (hexadecanoyl-CoA), EC 1.3.3.6, 1.3.8.7, 1.3.8.8
   Flavin adenine dinucleotide oxidized + Palmitoyl-CoA (n-C16:0CoA) <-> Flavin adenine dinucleotide reduced + Trans-Hexadec-2-enoyl-CoA  (cytosol)
   Genes: fadE [b0221]

31. 3-cis-2-trans-enoyl-CoA isomerase, EC 5.3.3.8
   Hexadecenoyl-CoA (n-C16:1CoA) <-> Trans-Hexadec-2-enoyl-CoA  (cytosol)
   Genes: fadB [b3846]

32. Acetyl-CoA carboxylase, EC 6.4.1.2
   Acetyl-CoA + ATP C10H12N5O13P3 + Bicarbonate -> ADP C10H12N5O10P2 + Malonyl CoA C24H33N7O19P3S + H+ + Phosphate  (cytosol)
   Genes: accA [b0185] and accD [b2316] and accB [b3255] and accC [b3256]

33. Malonyl-CoA-ACP transacylase, EC 2.3.1.-, 2.3.1.0, 2.3.1.39
   Acyl carrier protein + Malonyl CoA C24H33N7O19P3S <-> Coenzyme A + Malonyl-[acyl-carrier protein]  (cytosol)
   Genes: fabD [b1092] and acpP [b1094]

34. Acyl-CoA dehydrogenase (octadecanoyl-CoA)
   Flavin adenine dinucleotide oxidized + Stearoyl-CoA (n-C18:0CoA) <-> Flavin adenine dinucleotide reduced + Trans-Octadec-2-enoyl-CoA  (cytosol)
   Genes: fadE [b0221]

35. 3-cis-2-trans-enoyl-CoA isomerase, EC 5.3.3.8
   Octadecenoyl-CoA (n-C18:1CoA) <-> Trans-Octadec-2-enoyl-CoA  (cytosol)
   Genes: fadB [b3846]

36. 3-hydroxyacyl-CoA dehydratase (3-hydroxyoctadecanoyl-CoA), EC 4.2.1.134, 4.2.1.17
   (S)-3-Hydroxyoctadecanoyl-CoA <-> Trans-Octadec-2-enoyl-CoA + H2O  (cytosol)
   Genes: fadJ [b2341] or fadB [b3846]

37. 3-hydroxyacyl-CoA dehydrogenase (3-oxooctadecanoyl-CoA), peroxisomal, EC 1.1.1.35
   3-Oxooctadecanoyl-CoA + H+ + Nicotinamide adenine dinucleotide - reduced <-> (S)-3-Hydroxyoctadecanoyl-CoA + Nicotinamide adenine dinucleotide  (cytosol)
   Genes: fadJ [b2341] or fadB [b3846]

Genes: atoB, fadI, fadA, accA, accD, accB, accC, fadE, fadB, fadJ, fabD, acpP